Path2Models BMID000000141191: Lysine degradation
Organism: Acidaminococcus fermentans (strain ATCC 25085 / DSM 20731 / VR4)
7 reactions and 9 genes.
The model assigns no subsystems; reactions are grouped by the KEGG pathway of their KEGG reaction, so a group may be only a fragment of its pathway. Arrows are two-way because the pipeline did not curate directions.

- CoA + acetoacetyl-CoA(4-) ⇌ 2 acetyl-CoA(4-) in the intracellular. Acetyl-CoA:acetyl-CoA C-acetyltransferase (EC 2.3.1.16, 2.3.1.9), encoded by ACFER_RS01975 or ACFER_RS07525.
- H2O + L-saccharopine + NADP(+) ⇌ H(+) + 2-oxoglutarate + NADPH + L-lysinium(1+) in the intracellular. N6-(L-1,3-Dicarboxypropyl)-L-lysine:NADP+ oxidoreductase (L-lysine-forming) (EC 1.5.1.7, 1.5.1.8), encoded by ACFER_RS09675.
- H2O + L-saccharopine + NAD(+) ⇌ H(+) + NADH(2-) + 2-oxoglutarate + L-lysinium(1+) in the intracellular. N6-(L-1,3-Dicarboxypropyl)-L-lysine:NAD+ oxidoreductase (L-lysine-forming) (EC 1.5.1.7), encoded by ACFER_RS09675.
- H(+) + L-lysinium(1+) ⇌ CO(2) + cadaverine in the intracellular. L-lysine carboxy-lyase (cadaverine-forming) (EC 4.1.1.18), encoded by MetaCyc_GHUL_142_MONOMER.
- H(+) + NADH(2-) + acetoacetyl-CoA(4-) ⇌ (S)-3-hydroxybutanoyl-CoA(4-) + NAD(+) in the intracellular. (S)-3-Hydroxybutanoyl-CoA:NAD+ oxidoreductase (EC 1.1.1.157, 1.1.1.211, 1.1.1.35), encoded by ACFER_RS07515.
- H2O + crotonoyl-CoA(4-) ⇌ (S)-3-hydroxybutanoyl-CoA(4-) in the intracellular. (S)-3-Hydroxybutanoyl-CoA hydro-lyase (EC 4.2.1.-, 4.2.1.116, 4.2.1.17, 4.2.1.55), encoded by ACFER_RS07510 or MetaCyc_GHUL_582_MONOMER or MetaCyc_GHUL_1533_MONOMER.
- H2O + L-saccharopine + NAD(+) ⇌ H(+) + NADH(2-) + allysine zwitterion + L-glutamate in the intracellular. N6-(L-1,3-Dicarboxypropyl)-L-lysine:NAD+ oxidoreductase (EC 1.5.1.9), encoded by MetaCyc_GHUL_1965_MONOMER.